docosahexaenoate biosynthesis I (lower eukaryotes) in an organism or community that the file does not name
Subsystem of Mergem of  translated to metanetx (mergem v1.1.0) (natJimenez/eukaryo_methods), a genome-scale metabolic model of an organism or community that the file does not name. It holds 3 reactions and 10 genes.

- NAD(P)H + H+ + (5Z,8Z,11Z,14Z,17Z)-3-oxodocosapentaenoyl-CoA => (3R,5Z,8Z,11Z,14Z,17Z)-3-hydroxydocosapentaenoyl-CoA + NAD(P)+ in the cytosol. 3-oxodocosapentaenoyl-CoA reductase, encoded by gp_EGW__ONE____THREE____ONE____ONE____FOUR______FOUR____SIX______ONE__ or gp_EGV__NINE____FOUR____ONE____TWO____FIVE______FOUR____SIX______ONE__.
- (3R,5Z,8Z,11Z,14Z,17Z)-3-hydroxydocosapentaenoyl-CoA => (2E,7Z,10Z,13Z,16Z,19Z)-docosahexaenoyl-CoA + H2O in the cytosol. RXN-13444, encoded by gp_EGW__ZERO____TWO____ZERO____FIVE____THREE______FOUR____SIX______ONE__ or gp_EGV__NINE____FIVE____EIGHT____EIGHT____SEVEN______FOUR____SIX______ONE__ or gp_EGW__ONE____ZERO____NINE____SEVEN____FOUR______FOUR____SIX______ONE__ or gp_EGV__NINE____SIX____FOUR____ONE____ZERO______FOUR____SIX______ONE__.
- (2E,7Z,10Z,13Z,16Z,19Z)-docosahexaenoyl-CoA + a reduced unknown electron carrier => (7Z,10Z,13Z,16Z,19Z)-docosapentaenoyl-CoA + an oxidized unknown electron carrier in the cytosol. RXN-13445, encoded by gp_EGW__ZERO____SIX____EIGHT____ONE____ZERO______FOUR____SIX______ONE__ or gp_EGV__NINE____FOUR____FOUR____ONE____TWO______FOUR____SIX______ONE__ or gp_EGW__ZERO____ZERO____SIX____FIVE____EIGHT______FOUR____SIX______ONE__ or gp_EGW__ZERO____THREE____TWO____NINE____SEVEN______FOUR____SIX______ONE__.